One subsystem of ecoli (jotech/gapseq), a genome-scale metabolic model of an organism or community that the file does not name: 5 reactions and 5 genes.

reaction | equation | compartment | EC | gene rule | PMID
protoheme ferro-lyase (protoporphyrin-forming) | Fe2+ + Protoporphyrin ⇌ 2 H+ + Heme | cytosol | 4.98.1.1 | NP_415008.1 or NP_415538.1 or NP_416926.4 | -
Uroporphyrinogen-III carboxy-lyase | 4 H+ + UroporphyrinogenIII → 4 CO2 + CoproporphyrinogenIII | cytosol | 4.1.1.37 | NP_418425.1 | -
Coproporphyrinogen:oxygen oxidoreductase(decarboxylating) | 2 H+ + O2 + CoproporphyrinogenIII → 2 H2O + 2 CO2 + ProtoporphyrinogenIX | cytosol | 1.3.3.3 | NP_416931.1 | -
coproporphyrinogen oxidase | 2 H+ + 2 O2 + CoproporphyrinogenIII → 2 CO2 + 2 H2O2 + ProtoporphyrinogenIX | cytosol | 1.3.3.3 | NP_416931.1 | -
Uroporphyrinogen I carboxy-lyase | 4 H+ + UroporphyrinogenI → 4 CO2 + CoproporphyrinogenI | cytosol | 4.1.1.37 | NP_418425.1 | -

Subsystem: heme b biosynthesis V (aerobic)